AnabaenaPCC7120 (extrevaro/CYANICA): Terpenoid backbone biosynthesis
Organism: an organism or community that the file does not name
17 reactions and 13 genes.

1. 1-Deoxy-D-xylulose-5-phosphate pyruvate-lyase (carboxylating) (R05636), EC 2.2.1.7
   Pyruvate + D-Glyceraldehyde 3-phosphate => CO2 + 1-Deoxy-D-xylulose 5-phosphate  (vegetative cell cytoplasm)
   Genes: alr0599

2. 1-Deoxy-D-xylulose-5-phosphate isomeroreductase (R05688), EC 1.1.1.267
   H+ + NADPH + 1-Deoxy-D-xylulose 5-phosphate => NADP+ + 2-C-Methyl-D-erythritol 4-phosphate  (vegetative cell cytoplasm)
   Genes: alr4351

3. CTP: 2-C-Methyl-D-erythritol 4-phosphate cytidylyltransferase (R05633), EC 2.7.7.60, 4.6.1.12
   CTP + 2-C-Methyl-D-erythritol 4-phosphate => PPi + 4-(Cytidine 5'-diphospho)-2-C-methyl-D-erythritol  (vegetative cell cytoplasm)
   Genes: all5167

4. ATP: 4-(Cytidine 5'-diphospho)-2-C-methyl-D-erythritol (R05634), EC 2.7.1.148
   ATP + 4-(Cytidine 5'-diphospho)-2-C-methyl-D-erythritol <=> ADP + 2-Phospho-4-(cytidine 5'-diphospho)-2-C-methyl-D-erythritol  (vegetative cell cytoplasm)
   Genes: alr3230

5. 2-Phospho-4-(cytidine 5'-diphospho)-2-C-methyl-D-erythritol (R05637), EC 2.7.7.60, 4.6.1.12
   2-Phospho-4-(cytidine 5'-diphospho)-2-C-methyl-D-erythritol => CMP + 2-C-Methyl-D-erythritol 2,4-cyclodiphosphate  (vegetative cell cytoplasm)
   Genes: alr3883

6. (E)-4-hydroxy-3-methylbut-2-en-1-yl-diphosphate:oxidized ferredoxinoxidoreductase (hydrating) (R08689), EC 1.17.7.1
   2 H+ + 2 Reduced ferredoxin + 2-C-Methyl-D-erythritol 2,4-cyclodiphosphate => H2O + 2 Oxidized ferredoxin + 1-Hydroxy-2-methyl-2-butenyl 4-diphosphate  (vegetative cell cytoplasm)
   Genes: all2501

7. isopentenyl-diphosphate:NAD(P)+ oxidoreductase (R05884), EC 1.17.1.2
   H+ + NADPH + 1-Hydroxy-2-methyl-2-butenyl 4-diphosphate => H2O + NADP+ + Isopentenyl diphosphate  (vegetative cell cytoplasm)
   Genes: all0985

8. Isopentenyl-diphosphate delta3-delta2-isomerase (R01123), EC 5.3.3.2
   Isopentenyl diphosphate <=> Dimethylallyl diphosphate  (vegetative cell cytoplasm)
   Genes: all4591

9. Dimethylallyl-diphosphate:isopentenyl-diphosphate (R01658), EC 2.5.1.1, 2.5.1.10, 2.5.1.29
   Isopentenyl diphosphate + Dimethylallyl diphosphate => PPi + Geranyl diphosphate  (vegetative cell cytoplasm)
   Genes: alr0213

10. Geranyl-diphosphate:isopentenyl-diphosphate geranyltrans-transferase (R02003), EC 2.5.1.1, 2.5.1.10, 2.5.1.29
   Isopentenyl diphosphate + Geranyl diphosphate => PPi + trans,trans-Farnesyl diphosphate  (vegetative cell cytoplasm)
   Genes: alr0213

11. trans,trans-Farnesyl-diphosphate:isopentenyl-diphosphate (R02061), EC 2.5.1.1, 2.5.1.10, 2.5.1.29
   Isopentenyl diphosphate + trans,trans-Farnesyl diphosphate => PPi + Geranylgeranyl diphosphate  (vegetative cell cytoplasm)
   Genes: alr0213

12. rxn01487 (R02063), EC 1.3.1.83
   3 H+ + 3 NADPH + Geranylgeranyl diphosphate => 3 NADP+ + Phytyl diphosphate  (vegetative cell cytoplasm)
   Genes: alr0128

13. At-SPS1 (R09251), EC 2.5.1.84, 2.5.1.85
   5 Isopentenyl diphosphate + Geranylgeranyl diphosphate => 5 PPi + all-trans-Nonaprenyl diphosphate  (vegetative cell cytoplasm)
   Genes: alr0096

14. di-trans,poly-cis-Decaprenyl-diphosphate:isopentenyl-diphosphate (R06447), EC 2.5.1.31
   8 Isopentenyl diphosphate + trans,trans-Farnesyl diphosphate => 8 PPi + di-trans,poly-cis-Undecaprenyl diphosphate  (vegetative cell cytoplasm)
   Genes: all2995 or all3432

15. Octaprenyl pyrophosphate synthase (R09248), EC 2.5.1.90
   trans,trans-Farnesyl diphosphate + 5 Isopentenyl diphosphate => all-trans-Octaprenyl diphosphate + 5 PPi  (vegetative cell cytoplasm)
   Genes: alr0096

16. All-trans-nonaprenyl-diphosphate synthase (R09250), EC 2.5.1.84, 2.5.1.85
   7 Isopentenyl diphosphate + Geranyl diphosphate => 7 PPi + all-trans-Nonaprenyl diphosphate  (vegetative cell cytoplasm)
   Genes: alr0096

17. dimethyallyl diphosphate:NADP+ oxidoreductase (R07219), EC 1.17.1.2
   H+ + NADPH + 1-Hydroxy-2-methyl-2-butenyl 4-diphosphate => H2O + NADP+ + Dimethylallyl diphosphate  (vegetative cell cytoplasm)
   Genes: all0985